. (ModelSEED/MicrobiomeNotebooks): Taurine and hypotaurine metabolism
Organism: Slackia heliotrinireducens DSM 20476
3 reactions and 4 genes.
The model file names no subsystems; reactions are grouped by the subsystem or pathway that their identifiers have in BiGG, VMH, KEGG or MetaCyc, so a group may be only a fragment of its pathway.

1. ATP:acetate phosphotransferase, EC 2.7.2.1, 2.7.2.15
   ATP + Acetate <=> ADP + Acetylphosphate  (cytosol)
   Genes: LHPBBO_05765 or LHPBBO_13515

2. acetyl-CoA:phosphate acetyltransferase, EC 2.3.1.8
   Phosphate + Acetyl-CoA <=> CoA + Acetylphosphate  (cytosol)
   Genes: LHPBBO_05750 or LHPBBO_06255

3. acetyl-phosphate:sulfite S-acetyltransferase (acyl-phosphate hydrolysing, 2-oxoethyl-forming), EC 2.3.3.15
   Sulfite + Acetylphosphate => Phosphate + Sulfoacetaldehyde  (cytosol)